Acidaminococcus fermentans DSM 20731 (cgj-tang/MAMBO_MCMC_run): Propanoate metabolism
Organism: Acidaminococcus fermentans DSM 20731
5 reactions and 8 genes.
The model file names no subsystems; reactions are grouped by the subsystem or pathway that their identifiers have in BiGG, VMH, KEGG or MetaCyc, so a group may be only a fragment of its pathway.

1. 2-Hydroxybutyrate:NAD+ oxidoreductase, EC 1.1.1.27
   2-Hydroxybutyrate + NAD+ <-> 2-Oxobutanoate + H+ + NADH  (cytosol)
   Genes: g.2555.peg.322 or g.2555.peg.1787 or g.2555.peg.139

2. Acetoacetyl-CoA:acetate CoA-transferase, EC 6.2.1.16
   acetoacetate + ATP + CoA -> Acetoacetyl-CoA + AMP + Diphosphate  (cytosol)
   Genes: (g.2555.peg.1802 or g.2555.peg.1860) and Unknown

3. 3-Oxopropanoate:NADP+ oxidoreductase (decarboxylating, CoA-acetylating)
   CoA + 3-oxopropanoate + NADP+ <-> H+ + Malonyl-CoA + NADPH  (cytosol)
   Genes: g.2555.peg.653

4. Malonyl CoA pyruvate carboxytransferase
   Malonyl-CoA + pyruvate <-> Acetyl-CoA + Oxaloacetate  (cytosol)
   Genes: g.2555.peg.593

5. S 2 Methyl 3 oxopropanoyl CoA pyruvate carboxyltransferase
   (S)-methylmalonyl-CoA(5-) + pyruvate <-> Oxaloacetate + Propanoyl-CoA  (cytosol)
   Genes: g.2555.peg.593

Genes: g.2555.peg.322, g.2555.peg.1787, g.2555.peg.139, g.2555.peg.1802, g.2555.peg.1860, Unknown, g.2555.peg.593, g.2555.peg.653